1798.4 (emmamglass/ProbioticsAndWomensHealth): Lysine biosynthesis
Organism: Mycobacterium triviale
11 reactions and 21 genes.
The model file names no subsystems; reactions are grouped by the subsystem or pathway that their identifiers have in BiGG, VMH, KEGG or MetaCyc, so a group may be only a fragment of its pathway.
Identifiers like msm:MSMEG_4632 are KEGG genes, often of other species, which seem to stand in for this genome's matching genes.

1. N6-(L-1,3-Dicarboxypropyl)-L-Lysine:Nad+ Oxidoreductase (L-Lysine-Forming) (rxn00510_c), EC 1.5.1.7
   Saccharopine + H2O + NAD ⇌ NADH + 2-Oxoglutarate + L-Lysine + H+  (cytosol)
   Genes: msm:MSMEG_4632

2. N-Succinyl-L-2,6-Diaminoheptanedioate:2-Oxoglutarate Amino-Transferase (rxn03087_c), EC 2.6.1.17
   2-Oxoglutarate + N-Succinyl-L-2,6-diaminopimelate ⇌ L-Glutamate + N-Succinyl-L-2-amino-6-oxopimelate  (cytosol)
   Genes: mce:MCAN_16641 or crd:CRES_0728

3. 2-Aminoadipic Aminotransferase (rxn17384_c), EC 2.6.1.39
   L-2-Aminoadipate + 2-Oxoglutarate ⇌ 2-Oxoadipate + L-Glutamate  (cytosol)
   Genes: sgb:WQO_12230

4. Succinyl-Coa:2,3,4,5-Tetrahydropyridine-2,6-Dicarboxylate N-Succinyltransferase (rxn03031_c), EC 2.3.1.117
   tetrahydrodipicolinate + H2O + Succinyl-CoA ⇌ N-Succinyl-L-2-amino-6-oxopimelate + CoA  (cytosol)
   Genes: slau:SLA_1436 or mjd:JDM601_1177

5. N-Succinyl-LL-2,6-diaminoheptanedioate amidohydrolase (rxn01973_c), EC 3.5.1.18
   N-Succinyl-L-2,6-diaminopimelate + H2O ⇌ LL-2,6-Diaminopimelate + Succinate  (cytosol)
   Genes: hgi:ABY42_18025 or srq:SR187_7985 or pws:A7983_01480 or mkr:MKOR_00660

6. DAPE (rxn27789_c), EC 5.1.1.7
   LL-2,6-Diaminopimelate ⇌ meso-2,6-Diaminopimelate  (cytosol)
   Genes: mthn:4412656_02741

7. DAP-decarboxylase (rxn27788_c), EC 4.1.1.20
   meso-2,6-Diaminopimelate + H+ → L-Lysine + CO2  (cytosol)
   Genes: odi:ODI_R2449 or caer:CSV91_01285 or alo:CRK58265 or mkr:MKOR_01390

8. Udp-N-Acetylmuramoyl-L-Alanyl-D-Glutamate:(L)-Meso-2,6-Diaminoheptanedioate Gamma-Ligase (Adp-Forming) (rxn02011_c), EC 6.3.2.13
   ATP + meso-2,6-Diaminopimelate + UDP-N-acetylmuramoyl-L-alanyl-D-glutamate → UDP-N-acetylmuramoyl-L-alanyl-D-gamma-glutamyl-meso-2-6-diaminopimelate + ADP + Phosphate + H+  (cytosol)
   Genes: mhib:MHIB_11840

9. UDP-N-acetylmuramoyl-L-alanyl-D-glutamyl-meso-2,6-diaminopimeloyl-D-alanyl-D-alanine synthetase (rxn13914_c), EC 6.3.2.10, 6.3.2.15
   Ala-Ala + UDP-N-acetylmuramoyl-L-alanyl-D-gamma-glutamyl-meso-2-6-diaminopimelate + ATP ⇌ UDP-N-acetylmuramoyl-L-alanyl-D-glutamyl-6-carboxy-L-lysyl-D-alanyl- D-alanine + ADP + Phosphate + H+  (cytosol)
   Genes: upv:EJN92_15370 or mdx:BTO20_13605 or hmo:HM1_1592 or halk:CUU95_12670

10. (S)-2,3,4,5-tetrahydropyridine-2,6-dicarboxylate:NAD(P)+ oxidoreductase (rxn27816_c), EC 1.3.1.26
   NAD + tetrahydrodipicolinate ⇌ Dihydrodipicolinate + NADH + H+  (cytosol)
   Genes: mkr:MKOR_15810

11. (S)-2,3,4,5-tetrahydropyridine-2,6-dicarboxylate:NAD(P)+ oxidoreductase (rxn27815_c), EC 1.3.1.26
   NADP + tetrahydrodipicolinate ⇌ NADPH + H+ + Dihydrodipicolinate  (cytosol)
   Genes: mkr:MKOR_15810